gapfilled_cpd00028_c0 (C-CoMP-STC/GEM-mit1002): Galactose metabolism
Organism: an organism or community that the file does not name
15 reactions and 6 genes.
The model file names no subsystems; reactions are grouped by the subsystem or pathway that their identifiers have in BiGG, VMH, KEGG or MetaCyc, so a group may be only a fragment of its pathway.

reaction | equation | compartment | EC | gene rule | PMID
rxn02314_c0: ATP:D-tagatose-6-phosphate 1-phosphotransferase | ATP + D-Tagatose 6-phosphate -> ADP + H+ + D-Tagatose 1,6-biphosphate | cytosol | 2.7.1.11, 2.7.1.144, 2.7.1.56 | 1912 | -
rxn00214_c0: UDPglucose 4-epimerase | UDP-glucose <-> UDP-galactose | cytosol | 5.1.3.2 | 946 | -
rxn00701_c0: UDPglucose:alpha-D-galactose-1-phosphate uridylyltransferase | UDP-glucose + D-Galactose 1-phosphate <-> UDP-galactose + Glucose-1-phosphate | cytosol | 2.7.7.12 | 181 | -
rxn03504_c0: N-Acetyl-D-galactosamine 6-phosphate amidohydrolase | H2O + N-Acetyl-D-galactosamine 6-phosphate <-> Acetate + D-Galactosamine 6-phosphate | cytosol | 3.5.1.25 | 887 | -
rxn02596_c0: a-galactosidase (stachyose) | H2O + Stachyose -> Galactose + Melitose | cytosol | 3.2.1.22 | 187 | -
rxn00817_c0: melibiose galactohydrolase | H2O + Melibiose <-> D-Glucose + Galactose | cytosol | 3.2.1.22 | 187 | -
rxn00808_c0: ATP:D-galactose 1-phosphotransferase | ATP + Galactose -> ADP + H+ + D-Galactose 1-phosphate | cytosol | 2.7.1.6 | 182 | -
rxn00355_c0: UTP:alpha-D-galactose-1-phosphate uridylyltransferase | UTP + D-Galactose 1-phosphate -> PPi + UDP-galactose | cytosol | 2.7.7.10 | 181 | -
rxn15121_c0: ATP:D-galactose 1-phosphotransferase | ATP + alpha-D-Galactose <-> ADP + H+ + D-Galactose 1-phosphate | cytosol | 2.7.1.6 | - | -
rxn11551_c0: galactitol:NAD+ 1-oxidoreductase | NADH + H+ + Galactose <-> NAD + Dulcose | cytosol | 1.1.1.21 | - | -
rxn00810_c0: D-Galactose:NAD+ 1-oxidoreductase | NAD + Galactose <-> NADH + H+ + D-Galactono-1,4-lactone | cytosol | 1.1.1.48 | - | -
rxn00818_c0: Raffinose galactohydrolase | H2O + Melitose -> Sucrose + Galactose | cytosol | 3.2.1.22 | 187 | -
rxn03838_c0: rxn03838 | H2O + Manninotriose -> Galactose + Melibiose | cytosol | 3.2.1.22 | 187 | -
rxn02332_c0: Lactose 6-phosphate 6-phosphogalactohydrolase | H2O + Lactose-6-phosphate <-> beta-D-Glucose + 6-Phospho-D-galactose | cytosol | 3.2.1.85 | - | -
rxn02429_c0: ATP:2-dehydro-3-deoxy-galactonokinase | ATP + 2-Dehydro-3-deoxy-D-galactonate <-> ADP + H+ + 2-Dehydro-3-deoxy-D-galactonate 6-phosphate | cytosol | 2.7.1.178, 2.7.1.58 | - | -